One subsystem of Generic genome-scale metabolic model of Homo sapiens (QuantitativeBiology/ai-hackathon-humangem), a genome-scale metabolic model of Homo sapiens: 25 reactions and 13 genes.

reaction | equation | compartment | EC | gene rule | PMID
Pantothenate Kinase, Mitochondrial | ATP + pantothenate -> ADP + D-4-phosphopantothenate + H+ | mitochondria | 2.7.1.33 | PANK2 | 11479594, 11923312, 12554685
ATP:pantothenate 4'-phosphotransferase | ATP + pantetheine -> ADP + H+ + phosphopantetheine | mitochondria | 2.7.1.33, 2.7.1.34 | PANK3 or PANK2 or PANK1 | 13163064, 15105273, 15659606
[Acyl-carrier-protein] 4'-pantetheine-phosphohydrolase | H+ + mitoApo-[ACP] + phosphopantetheine -> H2O + mitoACP | mitochondria | 3.1.4.14 | - | 5553404, 5671058
ATP:pantetheine-4'-phosphate adenylyltransferase | ATP + H+ + phosphopantetheine -> dephospho-CoA + PPi | mitochondria | 2.7.7.3 | COASY | 11923312, 11994049, 13163064, 15893380
ATP:dephospho-CoA 3'-phosphotransferase | ATP + dephospho-CoA -> ADP + CoA + H+ | mitochondria | 2.7.1.24 | COASY | 11923312, 11994049, 13163064, 15893380
ATP:pantothenate 4'-phosphotransferase | (R)-4-phosphopantothenoyl-cysteine + ADP + H+ <-> ATP + N-pantothenoylcysteine | mitochondria | 2.7.1.33 | PANK2 | 10625688, 13630913, 15105273, 15659606, 16040613
N-[(R)-4'-Phosphopantothenoyl]-L-cysteine carboxy-lyase | (R)-4-phosphopantothenoyl-cysteine + H+ -> CO2 + phosphopantetheine | mitochondria | 4.1.1.36 | - | 11923312, 13630913, 15893380, 4459135, 6061681
acid phosphatase 2, lysosomal (CoA) | CoA + H2O -> dephospho-CoA + Pi | lysosome | 3.1.3.2 | ACP2 | -
Lysosomal Acid Phosphorylase (CoA) | CoA + H2O -> dephospho-CoA + Pi | extracellular | - | - | -
pyrophasphatase (dephospho-CoA, extracellular) | dephospho-CoA + H2O -> AMP + 2 H+ + phosphopantetheine | extracellular | - | - | -
Phosphatase, Extracellular | H2O + phosphopantetheine -> pantetheine + Pi | extracellular | - | - | -
ATP:dephospho-CoA 3'-phosphotransferase | ATP + dephospho-CoA -> ADP + CoA + H+ | cytosol | 2.7.1.24 | COASY | 11923312, 11994049, 13163064, 15893380
[Acyl-carrier-protein] 4'-pantetheine-phosphohydrolase | [ACP] + H2O -> apo-[ACP] + H+ + phosphopantetheine | cytosol | 3.1.4.14 | - | 220505, 5671058
CoA:apo-[acyl-carrier-protein] pantetheinephosphotransferase | apo-[ACP] + CoA -> [ACP] + H+ + PAP | cytosol | 2.7.8.- | AASDHPPT | 12815048, 4561013
N-[(R)-4'-Phosphopantothenoyl]-L-cysteine carboxy-lyase | (R)-4-phosphopantothenoyl-cysteine + H+ <-> CO2 + phosphopantetheine | cytosol | 4.1.1.36 | PPCDC | 11923312, 13630913, 15893380, 4459135, 6061681
ATP:pantetheine-4'-phosphate adenylyltransferase | ATP + H+ + phosphopantetheine -> dephospho-CoA + PPi | cytosol | 2.7.7.3 | COASY | 11923312, 11994049, 13163064, 15893380
Dephospho-CoA nucleotidohydrolase | dephospho-CoA + H2O -> AMP + 2 H+ + phosphopantetheine | cytosol | 3.6.1.9 | ENPP3 or ENPP1 | 11579996, 11946484
pantetheine-4'-phosphate phosphohydrolase | H2O + phosphopantetheine -> pantetheine + Pi | cytosol | 3.1.3.110 | PANK4 | -
ATP:pantothenate 4'-phosphotransferase | ATP + pantetheine -> ADP + H+ + phosphopantetheine | cytosol | 2.7.1.33, 2.7.1.34 | PANK3 or PANK2 or PANK1 | 13163064, 15105273, 15659606
(R)-pantetheine amidohydrolase | H2O + pantetheine <-> cysteamine + pantothenate | cytosol | 3.5.1.92 | VNN1 or VNN2 | 13163064
ATP:pantothenate 4'-phosphotransferase | ATP + pantothenate -> ADP + D-4-phosphopantothenate + H+ | cytosol | 2.7.1.33 | PANK3 or PANK2 or PANK1 | 10625688, 11923312, 13630913, 15105273, 15659606, 15893380, 16040613, 17242360, 2995137, 2999132, 4337331, 7084227
(R)-4'-phosphopantothenate:L-cysteine ligase | CTP + cysteine + D-4-phosphopantothenate -> (R)-4-phosphopantothenoyl-cysteine + CMP + H+ + PPi | cytosol | 6.3.2.5 | PPCS | 11923312, 12906824, 15893380
ATP:pantothenate 4'-phosphotransferase | (R)-4-phosphopantothenoyl-cysteine + ADP + H+ <-> ATP + N-pantothenoylcysteine | cytosol | 2.7.1.33 | PANK3 or PANK2 or PANK1 | 10625688, 13630913, 15105273, 15659606, 16040613
N-((R)-Pantothenoyl)-L-cysteine carboxy-lyase | H+ + N-pantothenoylcysteine -> CO2 + pantetheine | cytosol | 4.1.1.30 | - | 13163064
Phosphopantothenate-Cysteine Ligase | ATP + cysteine + D-4-phosphopantothenate -> (R)-4-phosphopantothenoyl-cysteine + AMP + H+ + PPi | cytosol | 3.1.3.4 | PPCS | -

Subsystem: Pantothenate and CoA metabolism